# Valine, leucine and isoleucine biosynthesis - Streptococcus dysgalactiae subsp. equisimilis ATCC 12394
KEGG pathway sdg00290
Organism: Streptococcus dysgalactiae subsp. equisimilis ATCC 12394 (Prokaryotes > Bacteria > Bacilli > Streptococcus)
Derived from the reference map by orthology, which does not show that the pathway is active here.
Class: Metabolism > Amino acid metabolism

## Reactions
  3-Methyl-2-oxobutanoic acid => L-Valine. L-Valine + 2-Oxoglutarate <=> 3-Methyl-2-oxobutanoic acid + L-Glutamate (R01214, EC 2.6.1.42). Catalysed by branched-chain amino acid aminotransferase: SDE12394_06140.
  (S)-3-Methyl-2-oxopentanoic acid => L-Isoleucine. L-Isoleucine + 2-Oxoglutarate <=> (S)-3-Methyl-2-oxopentanoic acid + L-Glutamate (R02199, EC 2.6.1.42). Catalysed by branched-chain amino acid aminotransferase: SDE12394_06140.
  3-Methyl-2-oxobutanoic acid <=> L-Valine. L-Valine + Pyruvate <=> 3-Methyl-2-oxobutanoic acid + L-Alanine (R01215, EC 2.6.1.66). Catalysed by alanine-synthesizing transaminase: SDE12394_09140.
  L-Leucine <=> 4-Methyl-2-oxopentanoate. L-Leucine + 2-Oxoglutarate <=> 4-Methyl-2-oxopentanoate + L-Glutamate (R01090, EC 2.6.1.42). Catalysed by branched-chain amino acid aminotransferase: SDE12394_06140.
